Clostridium difficile 630 (csbl/Jenior_CdifficileGENRE_2021): Nicotinate and nicotinamide metabolism
Organism: Clostridioides difficile 630
4 reactions and 5 genes.
The model file names no subsystems; reactions are grouped by the subsystem or pathway that their identifiers have in BiGG, VMH, KEGG or MetaCyc, so a group may be only a fragment of its pathway.

1. N-Ribosylnicotinamide:orthophosphate ribosyltransferase (rxn01646_c), EC 2.4.2.1
   H+ + Nicotinamide + Ribose 1-phosphate => Phosphate + N-Ribosylnicotinamide  (cytosol)
   Genes: 272563.8.peg.1283 or 272563.8.peg.1283

2. ATP:N-ribosylnicotinamide 5'-phosphotransferase (rxn01671_c), EC 2.7.1.22
   ATP + N-Ribosylnicotinamide => ADP + H+ + Nicotinamide ribonucleotide  (cytosol)
   Genes: 272563.8.peg.1382

3. ATP:nicotinamide-nucleotide adenylyltransferase (rxn00105_c), EC 2.7.7.1, 2.7.7.18
   ATP + Nicotinamide ribonucleotide => NAD + PPi  (cytosol)
   Genes: 272563.8.peg.2906 or 272563.8.peg.2647

4. ATP:NAD+ 2'-phosphotransferase (rxn00077_c), EC 2.7.1.23
   ATP + NAD => NADP + ADP + H+  (cytosol)
   Genes: 272563.8.peg.1101

Genes: 272563.8.peg.1283, 272563.8.peg.2906, 272563.8.peg.2647, 272563.8.peg.1382, 272563.8.peg.1101